Pathway: Secondary bile acid biosynthesis - Mycobacterium avium subsp. paratuberculosis E93
KEGG pathway mavu00121
Organism: Mycobacterium avium subsp. paratuberculosis E93 (Prokaryotes > Bacteria > Actinomycetota > Mycobacterium)
Projected from a reference pathway through KEGG orthologs, so not all of it need apply to this organism.
Class: Metabolism > Lipid metabolism

## Genes
* RE97_14865: short-chain dehydrogenase [K00076; EC 1.1.1.159]
* RE97_02755: oxidoreductase [K00076; EC 1.1.1.159]
